Ruminococcus flavefaciens_17 (mohammadrezazargar/cowmunity1.0): Riboflavin metabolism
Organism: Ruminococcus flavefaciens 17
8 reactions and 5 genes.
The model file names no subsystems; reactions are grouped by the subsystem or pathway that their identifiers have in BiGG, VMH, KEGG or MetaCyc, so a group may be only a fragment of its pathway.

- 3 H2O + GTP -> PPi + Formate + 3 H+ + 2,5-Diamino-6-(5'-phosphoribosylamino)-4-pyrimidineone in the cytosol_0. GTP 7,8-8,9-dihydrolase (diphosphate-forming) (EC 3.5.4.25), encoded by fig|1030842.4.peg.490.
- H2O + H+ + 2,5-Diamino-6-(5'-phosphoribosylamino)-4-pyrimidineone -> NH3 + 5-Amino-6--5-phosphoribosylaminouracil in the cytosol_0. 2,5-Diamino-6-hydroxy-4-(5-phosphoribosylamino)-pyrimidine 2-aminohydrolase (EC 3.5.4.26), encoded by fig|1030842.4.peg.493 and fig|1030842.4.peg.493.
- NADP + 5-Amino-6--5-phosphoribitylaminouracil <-> NADPH + H+ + 5-Amino-6--5-phosphoribosylaminouracil in the cytosol_0. 5-amino-6-(5-phosphoribitylamino)uracil:NADP+ 1'-oxidoreductase (EC 1.1.1.193), encoded by fig|1030842.4.peg.493 or fig|1030842.4.peg.493.
- D-Ribulose5-phosphate -> Formate + H+ + 3-4-dihydroxy-2-butanone4-phosphate in the cytosol_0. D-ribulose 5-phosphate formate-lyase (L-3,4-dihydroxybutan-2-one 4-phosphate-forming) (EC 4.1.99.12), encoded by fig|1030842.4.peg.490 and fig|1030842.4.peg.490.
- 4--1-D-Ribitylamino-5-aminouracil + 3-4-dihydroxy-2-butanone4-phosphate <-> 2 H2O + Phosphate + H+ + 6-7-Dimethyl-8--1-D-ribityllumazine in the cytosol_0. 5-amino-6-(D-ribitylamino)uracil butanedionetransferase (EC 2.5.1.78), encoded by fig|1030842.4.peg.487.
- H+ + 2 6-7-Dimethyl-8--1-D-ribityllumazine -> Riboflavin + 4--1-D-Ribitylamino-5-aminouracil in the cytosol_0. 6,7-Dimethyl-8-(1-D-ribityl)lumazine:6,7-dimethyl-8-(1-D-ribityl)lumazine 2,3-butanediyltransferase (EC 2.5.1.9), encoded by fig|1030842.4.peg.492.
- ATP + Riboflavin <-> ADP + FMN + H+ in the cytosol_0. ATP:riboflavin 5'-phosphotransferase (EC 2.7.1.26), encoded by fig|1030842.4.peg.2467 and fig|1030842.4.peg.2467.
- ATP + FMN -> PPi + FAD in the cytosol_0. ATP:FMN adenylyltransferase (EC 2.7.7.2), encoded by fig|1030842.4.peg.2467 and fig|1030842.4.peg.2467.